# D-Amino acid metabolism - Streptococcus pneumoniae TIGR4 (virulent serotype 4)
KEGG pathway spn00470
Organism: Streptococcus pneumoniae TIGR4 (virulent serotype 4) (Prokaryotes > Bacteria > Bacilli > Streptococcus)
The steps and any description are KEGG's general ones. This genome's genes are matched to them by orthology.
Class: Metabolism > Metabolism of other amino acids

## Reactions
L-Alanine <=> D-Alanine (R00401, EC 5.1.1.1). Catalysed by alanine racemase: alr (SP_1698).
D-Alanine => D-Alanyl-D-alanine. ATP + 2 D-Alanine <=> ADP + Orthophosphate + D-Alanyl-D-alanine (R01150, EC 6.3.2.4). Catalysed by D-alanine-D-alanine ligase: ddlA (SP_1671).
D-Alanine => O-D-Alanyl-poly(ribitol phosphate). ATP + D-Alanine + Poly(ribitol phosphate) <=> AMP + Diphosphate + O-D-Alanyl-poly(ribitol phosphate) (R02718, EC 6.1.1.13). Catalysed by D-alanine--poly(phosphoribitol) ligase subunit 1: dltA (SP_2176); D-alanine--poly(phosphoribitol) ligase subunit 2: dltC (SP_2174).
D-Glutamate => UDP-N-acetylmuramoyl-L-alanyl-D-glutamate. ATP + UDP-N-acetylmuramoyl-L-alanine + D-Glutamate <=> ADP + Orthophosphate + UDP-N-acetylmuramoyl-L-alanyl-D-glutamate (R02783, EC 6.3.2.9). Catalysed by UDP-N-acetylmuramoylalanine--D-glutamate ligase: murD (SP_0688).
L-Glutamate <=> D-Glutamate (R00260, EC 5.1.1.3). Catalysed by glutamate racemase: murI (SP_1881).
meso-2,6-Diaminoheptanedioate => L-Lysine. meso-2,6-Diaminoheptanedioate <=> L-Lysine + CO2 (R00451, EC 4.1.1.20). Catalysed by diaminopimelate decarboxylase: lysA (SP_1978).
